Genome-scale model of Yarrowia lipolytica W29 (Wheeldon-Lab/iyali26_gem): Transport, golgi
Organism: Yarrowia lipolytica
4 reactions and 3 genes.

1. GDP-mannose antiport (R850)
   GDP-alpha-D-mannose [cytoplasm] + GMP [Golgi apparatus] → GMP [cytoplasm] + GDP-alpha-D-mannose [Golgi apparatus]
   Genes: YALI1_F28833g [YALI1F28833g]

2. 1D-myo-inositol 1-phosphate transport (R2047)
   1D-myo-inositol 1-phosphate [cytoplasm] ⇌ 1D-myo-inositol 1-phosphate [Golgi apparatus]

3. phosphatidylcholine transport (R2049)
   phosphatidylcholine [Golgi apparatus] ⇌ phosphatidylcholine [cytoplasm]
   Genes: YALI1_E05004g [YALI1E05004g]

4. UDP-D-galactose transport (R2057)
   UDP-D-galactose [cytoplasm] → UDP-D-galactose [Golgi apparatus]
   Genes: YALI1_E27113g [YALI1E27113g]

Genes: YALI1_F28833g, YALI1_E05004g, YALI1_E27113g